# Cardiolipin Biosynthesis CL(20:4(5Z,8Z,11Z,14Z)/22:5(7Z,10Z,13Z,16Z,19Z)/22:6(4Z,7Z,10Z,13Z,16Z,19Z)/22:5(4Z,7Z,10Z,13Z,16Z)) (SMP0079986, PW081002)

Organism: Bos taurus
Category: Metabolic

## Description
Cardiolipin (CL) is an important component of the inner mitochondrial membrane where it constitutes about 20% of the total lipid composition. It is essential for the optimal function of numerous enzymes that are involved in mitochondrial energy metabolism. (Wikipedia) Cardiolipin biosynthesis occurs mainly in the mitochondria, but there also exists an alternative synthesis route for CDP-diacylglycerol that takes place in the endoplasmic reticulum. This second route may supplement this pathway. All membrane-localized enzymes are coloured dark green in the image. First, dihydroxyacetone phosphate (or glycerone phosphate) from glycolysis is used by the cytosolic enzyme glycerol-3-phosphate dehydrogenase [NAD(+)] to synthesize sn-glycerol 3-phosphate. Second, the mitochondrial outer membrane enzyme glycerol-3-phosphate acyltransferase esterifies an acyl-group to the sn-1 position of sn-glycerol 3-phosphate to form 1-acyl-sn-glycerol 3-phosphate (lysophosphatidic acid or LPA). Third, the enzyme 1-acyl-sn-glycerol-3-phosphate acyltransferase converts LPA into phosphatidic acid (PA or 1,2-diacyl-sn-glycerol 3-phosphate) by esterifying an acyl-group to the sn-2 position of the glycerol backbone. PA is then transferred to the inner mitochondrial membrane to continue cardiolipin synthesis. Fourth, magnesium-dependent phosphatidate cytidylyltransferase catalyzes the conversion of PA into CDP-diacylglycerol. Fifth, CDP-diacylglycerol--glycerol-3-phosphate 3-phosphatidyltransferase synthesizes phosphatidylglycerophosphate (PGP). Sixth, phosphatidylglycerophosphatase and protein-tyrosine phosphatase dephosphorylates PGP to form phosphatidylglycerol (PG). Last, cardiolipin synthase catalyzes the synthesis of cardiolipin by transferring a phosphatidyl group from a second CDP-diacylglycerol to PG. It requires a divalent metal cation cofactor.

## Proteins
Glycerol-3-phosphate dehydrogenase [NAD(+)], cytoplasmic (GPD1, Q5EA88); Phosphatidate cytidylyltransferase 2 (CDS2, A0JNC1); Dihydroxyacetone phosphate acyltransferase (GNPAT, A4IF87); CDP-diacylglycerol--glycerol-3-phosphate 3-phosphatidyltransferase, mitochondrial (PGS1, Q2KJ28); CRLS1 protein (CRLS1, A5PJS7); Protein tyrosine phosphatase, mitochondrial 1 (PTPMT1, Q2NKZ7); 1-acyl-sn-glycerol-3-phosphate acyltransferase delta (AGPAT4, Q5E9R2)

## Metabolites
Arachidonyl-CoA; CDP-DG(20:4(5Z,8Z,11Z,14Z)/22:5(7Z,10Z,13Z,16Z,19Z)); CDP-DG(22:6(4Z,7Z,10Z,13Z,16Z,19Z)/22:5(4Z,7Z,10Z,13Z,16Z)); CL(20:4(5Z,8Z,11Z,14Z)/22:5(7Z,10Z,13Z,16Z,19Z)/22:6(4Z,7Z,10Z,13Z,16Z,19Z)/22:5(4Z,7Z,10Z,13Z,16Z)); Clupanodonoyl-CoA; Coenzyme A; Cytidine monophosphate; Cytidine triphosphate; Dihydroxyacetone phosphate; Glycerol 3-phosphate; Hydrogen Ion; LPA(20:4(5Z,8Z,11Z,14Z)/0:0); NAD; NADH; PA(20:4(5Z,8Z,11Z,14Z)/22:5(7Z,10Z,13Z,16Z,19Z)); PG(20:4(5Z,8Z,11Z,14Z)/22:5(7Z,10Z,13Z,16Z,19Z)); PGP(20:4(5Z,8Z,11Z,14Z)/22:5(7Z,10Z,13Z,16Z,19Z)); Phosphate; Pyrophosphate; Water

## Steps
1. NADH + Dihydroxyacetone phosphate + Hydrogen Ion => NAD + Glycerol 3-phosphate; enzyme: Glycerol-3-phosphate dehydrogenase [NAD(+)], cytoplasmic (GPD1)
2. Arachidonyl-CoA + Glycerol 3-phosphate => Coenzyme A + LPA(20:4(5Z,8Z,11Z,14Z)/0:0); enzyme: Dihydroxyacetone phosphate acyltransferase (GNPAT)
3. Clupanodonoyl-CoA + LPA(20:4(5Z,8Z,11Z,14Z)/0:0) => Coenzyme A + PA(20:4(5Z,8Z,11Z,14Z)/22:5(7Z,10Z,13Z,16Z,19Z)); enzyme: 1-acyl-sn-glycerol-3-phosphate acyltransferase delta (AGPAT4)
4. Transport: PA(20:4(5Z,8Z,11Z,14Z)/22:5(7Z,10Z,13Z,16Z,19Z)) [Mitochondrial Outer Membrane] => PA(20:4(5Z,8Z,11Z,14Z)/22:5(7Z,10Z,13Z,16Z,19Z)) [Mitochondrial Inner Membrane]
5. Cytidine triphosphate + PA(20:4(5Z,8Z,11Z,14Z)/22:5(7Z,10Z,13Z,16Z,19Z)) => CDP-DG(20:4(5Z,8Z,11Z,14Z)/22:5(7Z,10Z,13Z,16Z,19Z)) + Pyrophosphate; enzyme: Phosphatidate cytidylyltransferase 2 (CDS2); EC 2.7.7.41
6. CDP-DG(20:4(5Z,8Z,11Z,14Z)/22:5(7Z,10Z,13Z,16Z,19Z)) + Glycerol 3-phosphate => Cytidine monophosphate + PGP(20:4(5Z,8Z,11Z,14Z)/22:5(7Z,10Z,13Z,16Z,19Z)); enzyme: CDP-diacylglycerol--glycerol-3-phosphate 3-phosphatidyltransferase, mitochondrial (PGS1); EC 2.7.8.5
7. PGP(20:4(5Z,8Z,11Z,14Z)/22:5(7Z,10Z,13Z,16Z,19Z)) + Water => PG(20:4(5Z,8Z,11Z,14Z)/22:5(7Z,10Z,13Z,16Z,19Z)) + Phosphate; enzyme: Protein tyrosine phosphatase, mitochondrial 1 (PTPMT1)
8. PG(20:4(5Z,8Z,11Z,14Z)/22:5(7Z,10Z,13Z,16Z,19Z)) + CDP-DG(22:6(4Z,7Z,10Z,13Z,16Z,19Z)/22:5(4Z,7Z,10Z,13Z,16Z)) => Cytidine monophosphate + CL(20:4(5Z,8Z,11Z,14Z)/22:5(7Z,10Z,13Z,16Z,19Z)/22:6(4Z,7Z,10Z,13Z,16Z,19Z)/22:5(4Z,7Z,10Z,13Z,16Z)); enzyme: CRLS1 protein (CRLS1)

## Linked pathways
Glycolysis via Dihydroxyacetone phosphate